Cardiolipin Biosynthesis CL(20:3(11Z,14Z,17Z)/18:0/20:2(11Z,14Z)/20:5(5Z,8Z,11Z,14Z,17Z)) (SMP0694408)

Organism: Rattus norvegicus
Category: Metabolite Pathway / Metabolic

Summary:
Cardiolipin (CL) is an important component of the inner mitochondrial membrane where it constitutes about 20% of the total lipid composition. It is essential for the optimal function of numerous enzymes that are involved in mitochondrial energy metabolism (Wikipedia). Cardiolipin biosynthesis occurs mainly in the mitochondria, but there also exists an alternative synthesis route for CDP-diacylglycerol that takes place in the endoplasmic reticulum. This second route may supplement this pathway. All membrane-localized enzymes are coloured dark green in the image. First, dihydroxyacetone phosphate (or glycerone phosphate) from glycolysis is used by the cytosolic enzyme glycerol-3-phosphate dehydrogenase [NAD(+)] to synthesize sn-glycerol 3-phosphate. Second, the mitochondrial outer membrane enzyme glycerol-3-phosphate acyltransferase esterifies an acyl-group to the sn-1 position of sn-glycerol 3-phosphate to form 1-acyl-sn-glycerol 3-phosphate (lysophosphatidic acid or LPA). Third, the enzyme 1-acyl-sn-glycerol-3-phosphate acyltransferase converts LPA into phosphatidic acid (PA or 1,2-diacyl-sn-glycerol 3-phosphate) by esterifying an acyl-group to the sn-2 position of the glycerol backbone. PA is then transferred to the inner mitochondrial membrane to continue cardiolipin synthesis. Fourth, magnesium-dependent phosphatidate cytidylyltransferase catalyzes the conversion of PA into CDP-diacylglycerol. Fifth, CDP-diacylglycerol--glycerol-3-phosphate 3-phosphatidyltransferase synthesizes phosphatidylglycerophosphate (PGP). Sixth, phosphatidylglycerophosphatase and protein-tyrosine phosphatase dephosphorylates PGP to form phosphatidylglycerol (PG). Last, cardiolipin synthase catalyzes the synthesis of cardiolipin by transferring a phosphatidyl group from a second CDP-diacylglycerol to PG. It requires a divalent metal cation cofactor.

References:
PMID 15057822, PMID 22673903, PMID 15489334, PMID 15632090